A KEGG organism pathway
Organism: Mycobacterium shigaense (Prokaryotes > Bacteria > Actinomycetota > Mycobacterium) (part 9 of 9)
The steps and any description are KEGG's general ones. This genome's genes are matched to them by orthology.

## Further reactions
  Ethanol <=> Acetaldehyde. Ethanol + NADP+ <=> Acetaldehyde + NADPH + H+ (R00746, EC 1.1.1.2). Catalysed by alcohol dehydrogenase (NADP+): adhC (MSG_01510).
  Ethanol <=> Acetaldehyde. Ethanol + NAD+ <=> Acetaldehyde + NADH + H+ (R00754, EC 1.1.1.1). Catalysed by S-(hydroxymethyl)glutathione dehydrogenase / alcohol dehydrogenase: adhB; alcohol dehydrogenase, propanol-preferring: adhA.
  Mannitol <=> D-Fructose. Mannitol + NAD+ <=> D-Fructose + NADH + H+ (R00868, EC 1.1.1.67). Catalysed by mannitol 2-dehydrogenase: MSG_04107, MSG_04109.
  Dolichyl phosphate D-mannose <=> GDP-mannose + Dolichyl phosphate. GDP-mannose + Dolichyl phosphate <=> GDP + Dolichyl phosphate D-mannose (R01009, EC 2.4.1.83). Catalysed by dolichol-phosphate mannosyltransferase: ppm1_1 (MSG_02935).
  D-Ribose <=> D-Ribose 5-phosphate. ATP + D-Ribose <=> ADP + D-Ribose 5-phosphate (R01051, EC 2.7.1.15). Catalysed by ribokinase: rbsK (MSG_03428).
  Butanal <=> Butanoyl-CoA. Butanal + CoA + NAD+ <=> Butanoyl-CoA + NADH + H+ (R01172, EC 1.2.1.10). Catalysed by acetaldehyde dehydrogenase: mhpF.
  O-Acetyl-L-homoserine <=> L-Homocysteine. O-Acetyl-L-homoserine + Hydrogen sulfide <=> L-Homocysteine + Acetate (R01287, EC 2.5.1.49). Catalysed by O-acetylhomoserine (thiol)-lyase: metC.
  Cob(I)alamin <=> Cobamide coenzyme. ATP + Cob(I)alamin <=> Triphosphate + Cobamide coenzyme (R01492, EC 2.5.1.17). Catalysed by cob(I)alamin adenosyltransferase: MSG_03662; cob(I)alamin adenosyltransferase: cobO.
  Pyridoxal <=> Pyridoxine. Pyridoxine + NADP+ <=> Pyridoxal + NADPH + H+ (R01708, EC 1.1.1.65). Catalysed by pyridoxine 4-dehydrogenase: MSG_00775, MSG_01931, MSG_03030.
  Pyridoxal <=> Pyridoxamine. Pyridoxamine + H2O + Oxygen <=> Pyridoxal + Ammonia + Hydrogen peroxide (R01710, EC 1.4.3.5). Catalysed by pyridoxamine 5'-phosphate oxidase: pdxH.
  Pyridoxal <=> Pyridoxine. Pyridoxine + Oxygen <=> Pyridoxal + Hydrogen peroxide (R01711, EC 1.4.3.5). Catalysed by pyridoxamine 5'-phosphate oxidase: pdxH.
  (R)-S-Lactoylglutathione <=> (R)-Lactate. (R)-S-Lactoylglutathione + H2O <=> Glutathione + (R)-Lactate (R01736, EC 3.1.2.6). Catalysed by hydroxyacylglutathione hydrolase: MSG_01967, MSG_03319.
  O-Acetyl-L-homoserine <=> L-Homoserine. Acetyl-CoA + L-Homoserine <=> CoA + O-Acetyl-L-homoserine (R01776, EC 2.3.1.31). Catalysed by homoserine O-acetyltransferase/O-succinyltransferase: metX.
  O-Acetyl-L-homoserine <=> L-Homocysteine. O-Acetyl-L-homoserine + Thiosulfate + Thioredoxin + H+ <=> L-Homocysteine + Sulfite + Thioredoxin disulfide + Acetate (R02026). Catalysed by cystathionine gamma-synthase: metB; O-acetylhomoserine (thiol)-lyase: metC.
  Imidazole-4-acetaldehyde <=> Imidazole-4-acetate. Imidazole-4-acetaldehyde + NAD+ + H2O <=> Imidazole-4-acetate + NADH + H+ (R04065, EC 1.2.1.3). Catalysed by aldehyde dehydrogenase (NAD+): MSG_00237, MSG_00310, MSG_00415, MSG_03551, MSG_03802, MSG_03871, aldA_2.
  N-Methylhistamine <=> Methylimidazole acetaldehyde. N-Methylhistamine + H2O + Oxygen <=> Methylimidazole acetaldehyde + Ammonia + Hydrogen peroxide (R04674, EC 1.4.3.4). Catalysed by monoamine oxidase: aofH, MSG_03884.
  Mannitol <=> D-Mannitol 1-phosphate. D-Mannitol 1-phosphate + H2O <=> Mannitol + Orthophosphate (R02167, EC 3.1.3.22). Catalysed by mannitol-1-/sugar-/sorbitol-6-phosphatase: MSG_03286.
  Nicotinamide-beta-riboside <=> Nicotinamide. Nicotinamide-beta-riboside + Orthophosphate <=> Nicotinamide + alpha-D-Ribose 1-phosphate (R02294, EC 2.4.2.1). Catalysed by purine-nucleoside phosphorylase: punA.
  Nicotinamide D-ribonucleotide <=> NAD+. NAD+ + H2O <=> AMP + Nicotinamide D-ribonucleotide (R00103, EC 3.6.1.22, 3.6.1.9). Catalysed by NAD+ diphosphatase: nudC; nucleoside triphosphate diphosphatase: mazG.
  Nicotinamide D-ribonucleotide <=> NAD+. ATP + Nicotinamide D-ribonucleotide <=> Diphosphate + NAD+ (R00137, EC 2.7.7.18). Catalysed by nicotinate-nucleotide adenylyltransferase: nadD.
  Deoxycytidine <=> Deoxyuridine. Deoxycytidine + H2O <=> Deoxyuridine + Ammonia (R02485, EC 3.5.4.5). Catalysed by cytidine deaminase: cdd.
  Deoxyuridine <=> Uracil. Deoxyuridine + Orthophosphate <=> Uracil + 2-Deoxy-D-ribose 1-phosphate (R02484, EC 2.4.2.4, 2.4.2.1). Catalysed by thymidine phosphorylase: deoA; purine-nucleoside phosphorylase: punA.
  (R)-S-Lactoylglutathione <=> Methylglyoxal. (R)-S-Lactoylglutathione <=> Glutathione + Methylglyoxal (R02530, EC 4.4.1.5). Catalysed by lactoylglutathione lyase: MSG_03207.
  beta-D-Fructose 6-phosphate <=> alpha-D-Glucose 6-phosphate. alpha-D-Glucose 6-phosphate <=> beta-D-Fructose 6-phosphate (R02740, EC 5.3.1.9). Catalysed by glucose-6-phosphate isomerase: pgi.
  2-Deoxy-D-ribose 5-phosphate <=> D-Glyceraldehyde 3-phosphate. 2-Deoxy-D-ribose 5-phosphate <=> D-Glyceraldehyde 3-phosphate + Acetaldehyde (R01066, EC 4.1.2.4). Catalysed by deoxyribose-phosphate aldolase: deoC (MSG_00696).
  2-Deoxy-D-ribose 5-phosphate <=> Deoxyribose. 2-Deoxy-D-ribose 5-phosphate + ADP <=> Deoxyribose + ATP (R02750, EC 2.7.1.15). Catalysed by ribokinase: rbsK.
  3-Oxoacyl-[acyl-carrier protein] <=> (3R)-3-Hydroxyacyl-[acyl-carrier protein]. (3R)-3-Hydroxyacyl-[acyl-carrier protein] + NADP+ <=> 3-Oxoacyl-[acyl-carrier protein] + NADPH + H+ (R02767, EC 1.1.1.100). Catalysed by 3-oxoacyl-[acyl-carrier protein] reductase: MSG_00179, fabG4, MSG_01239, MSG_02522, MSG_03612, fabG2, MSG_03690, MSG_04192, MSG_04545.
  UDP-N-acetylmuramoyl-L-alanine <=> UDP-N-acetylmuramoyl-L-alanyl-D-glutamate. ATP + UDP-N-acetylmuramoyl-L-alanine + D-Glutamate <=> ADP + Orthophosphate + UDP-N-acetylmuramoyl-L-alanyl-D-glutamate (R02783, EC 6.3.2.9). Catalysed by UDP-N-acetylmuramoylalanine--D-glutamate ligase: murD (MSG_03046).
  UDP-N-acetylmuramoyl-L-alanyl-gamma-D-glutamyl-L-lysine <=> UDPMurNAc(oyl-L-Ala-D-gamma-Glu-L-Lys-D-Ala-D-Ala). ATP + UDP-N-acetylmuramoyl-L-alanyl-gamma-D-glutamyl-L-lysine + D-Alanyl-D-alanine <=> ADP + Orthophosphate + UDPMurNAc(oyl-L-Ala-D-gamma-Glu-L-Lys-D-Ala-D-Ala) (R04573, EC 6.3.2.10). Catalysed by UDP-N-acetylmuramoyl-tripeptide--D-alanyl-D-alanine ligase: murF.
  UDPMurNAc(oyl-L-Ala-D-gamma-Glu-L-Lys-D-Ala-D-Ala) <=> MurAc(oyl-L-Ala-D-gamma-Glu-L-Lys-D-Ala-D-Ala)-diphospho-undecaprenol. UDPMurNAc(oyl-L-Ala-D-gamma-Glu-L-Lys-D-Ala-D-Ala) + di-trans,poly-cis-Undecaprenyl phosphate <=> UMP + MurAc(oyl-L-Ala-D-gamma-Glu-L-Lys-D-Ala-D-Ala)-diphospho-undecaprenol (R05629, EC 2.7.8.13). Catalysed by phospho-N-acetylmuramoyl-pentapeptide-transferase: mraY.
  MurAc(oyl-L-Ala-D-gamma-Glu-L-Lys-D-Ala-D-Ala)-diphospho-undecaprenol <=> Undecaprenyl-diphospho-N-acetylmuramoyl-(N-acetylglucosamine)-L-alanyl-gamma-D-glutamyl-L-lysyl-D-alanyl-D-alanine. MurAc(oyl-L-Ala-D-gamma-Glu-L-Lys-D-Ala-D-Ala)-diphospho-undecaprenol + UDP-N-acetyl-alpha-D-glucosamine <=> Undecaprenyl-diphospho-N-acetylmuramoyl-(N-acetylglucosamine)-L-alanyl-gamma-D-glutamyl-L-lysyl-D-alanyl-D-alanine + UDP (R05662, EC 2.4.1.227). Catalysed by UDP-N-acetylglucosamine--N-acetylmuramyl-(pentapeptide) pyrophosphoryl-undecaprenol N-acetylglucosamine transferase: murG.
  Undecaprenyl-diphospho-N-acetylmuramoyl-(N-acetylglucosamine)-L-alanyl-gamma-D-glutamyl-L-lysyl-D-alanyl-D-alanine <=> Undecaprenyl-diphospho-N-acetylmuramoyl-(N-acetylglucosamine)-L-alanyl-D-isoglutaminyl-L-lysyl-D-alanyl-D-alanine. ATP + Undecaprenyl-diphospho-N-acetylmuramoyl-(N-acetylglucosamine)-L-alanyl-gamma-D-glutamyl-L-lysyl-D-alanyl-D-alanine + Ammonia <=> ADP + Orthophosphate + Undecaprenyl-diphospho-N-acetylmuramoyl-(N-acetylglucosamine)-L-alanyl-D-isoglutaminyl-L-lysyl-D-alanyl-D-alanine (R05030, EC 6.3.5.13). Catalysed by lipid II isoglutaminyl synthase (glutamine-hydrolysing): cobQ2 (MSG_04723); lipid II isoglutaminyl synthase (glutamine-hydrolysing): MSG_04722.
  XTP <=> Xanthosine 5'-phosphate. XTP + H2O <=> Xanthosine 5'-phosphate + Diphosphate (R02720, EC 3.6.1.66). Catalysed by XTP/dITP diphosphohydrolase: rdgB.
  5-Hydroxyindoleacetaldehyde <=> Serotonin. Serotonin + H2O + Oxygen <=> 5-Hydroxyindoleacetaldehyde + Ammonia + Hydrogen peroxide (R02908, EC 1.4.3.4). Catalysed by monoamine oxidase: aofH, MSG_03884.
  Pantetheine <=> Pantetheine 4'-phosphate. ATP + Pantetheine <=> ADP + Pantetheine 4'-phosphate (R02971, EC 2.7.1.33). Catalysed by type I pantothenate kinase: coaA; type III pantothenate kinase: coaX.
  UDP-N-acetylmuramoyl-L-alanine <=> UDP-N-acetylmuramate. ATP + UDP-N-acetylmuramate + L-Alanine <=> ADP + Orthophosphate + UDP-N-acetylmuramoyl-L-alanine (R03193, EC 6.3.2.8). Catalysed by UDP-N-acetylmuramate--alanine ligase: murC (MSG_03043).
  O-Acetyl-L-homoserine <=> L-Cystathionine. O-Acetyl-L-homoserine + L-Cysteine <=> L-Cystathionine + Acetate (R03217, EC 2.5.1.48). Catalysed by cystathionine gamma-synthase: metB.
  4-Trimethylammoniobutanal <=> 4-Trimethylammoniobutanoate. 4-Trimethylammoniobutanal + NAD+ + H2O <=> 4-Trimethylammoniobutanoate + NADH + H+ (R03283, EC 1.2.1.3). Catalysed by aldehyde dehydrogenase (NAD+): MSG_00237, MSG_00310, MSG_00415, MSG_03551, MSG_03802, MSG_03871, aldA_2.
  3-(2,3-Dihydroxyphenyl)propanoate <=> 2-Hydroxy-6-oxonona-2,4-diene-1,9-dioate. 3-(2,3-Dihydroxyphenyl)propanoate + Oxygen <=> 2-Hydroxy-6-oxonona-2,4-diene-1,9-dioate (R04376, EC 1.13.11.16). Catalysed by 2,3-dihydroxyphenylpropionate 1,2-dioxygenase: mhpB.
  2-Carboxy-2,5-dihydro-5-oxofuran-2-acetate <=> 2-Oxo-2,3-dihydrofuran-5-acetate. 2-Carboxy-2,5-dihydro-5-oxofuran-2-acetate <=> 2-Oxo-2,3-dihydrofuran-5-acetate + CO2 (R03470, EC 4.1.1.44). Catalysed by 4-carboxymuconolactone decarboxylase: MSG_03904, pcaC_3 (MSG_04425).
  Cyanate <=> Carbamate. Cyanate + H+ + HCO3- <=> CO2 + Carbamate (R03546, EC 4.2.1.104). Catalysed by cyanate lyase: cynS (MSG_02895).
  Carbamate <=> Carbamoyl phosphate. ATP + Carbamate <=> ADP + Carbamoyl phosphate (R01395, EC 6.3.5.5). Catalysed by carbamoyl-phosphate synthase large subunit: carB; carbamoyl-phosphate synthase small subunit: carA.
  D-Allose 6-phosphate <=> D-Allulose 6-phosphate (R09030, EC 5.3.1.6). Catalysed by ribose 5-phosphate isomerase B: rpiB.
  L-Selenocysteine <=> L-Alanine + Hydrogen selenide. L-Selenocysteine + Reduced acceptor <=> Hydrogen selenide + L-Alanine + Acceptor (R03599, EC 4.4.1.16). Catalysed by cysteine desulfurase / selenocysteine lyase: csd (MSG_02137), csd1 (MSG_03333).
  Hydrogen selenide <=> Selenophosphoric acid. ATP + Hydrogen selenide + H2O <=> AMP + Selenophosphoric acid + Orthophosphate (R03595, EC 2.7.9.3). Catalysed by selenide, water dikinase: selD (MSG_00148).
  Selenophosphoric acid <=> L-Selenocysteinyl-tRNA(Sec). L-Seryl-tRNA(Sec) + Selenophosphoric acid <=> L-Selenocysteinyl-tRNA(Sec) + Orthophosphate (R08219, EC 2.9.1.1). Catalysed by L-seryl-tRNA(Ser) seleniumtransferase: selA (MSG_00150).
  Aminoacetone <=> Methylglyoxal. Aminoacetone + H2O + Oxygen <=> Methylglyoxal + Ammonia + Hydrogen peroxide (R02529, EC 1.4.3.4). Catalysed by monoamine oxidase: aofH, MSG_03884.
  Phylloquinone <=> Phylloquinol. Phylloquinone + NADH + H+ <=> Phylloquinol + NAD+ (R03816, EC 1.6.5.2). Catalysed by NAD(P)H dehydrogenase (quinone): wrbA; NAD(P)H dehydrogenase (quinone): MSG_02514.
  Glutaminyl-tRNA <=> L-Glutamyl-tRNA(Gln). Glutaminyl-tRNA + L-Glutamate + Orthophosphate + ADP <=> L-Glutamyl-tRNA(Gln) + L-Glutamine + ATP + H2O (R03905, EC 6.3.5.7). Catalysed by aspartyl-tRNA(Asn)/glutamyl-tRNA(Gln) amidotransferase subunit A: MSG_04190; aspartyl-tRNA(Asn)/glutamyl-tRNA(Gln) amidotransferase subunit B: gatB (MSG_01567).
  3-Hydroxyisovaleryl-CoA <=> 3-Methylcrotonyl-CoA. 3-Hydroxyisovaleryl-CoA <=> 3-Methylcrotonyl-CoA + H2O (R04137, EC 4.2.1.17). Catalysed by enoyl-CoA hydratase: echA17, echA12, echA14, echA8; 3-hydroxyacyl-CoA dehydrogenase / enoyl-CoA hydratase / 3-hydroxybutyryl-CoA epimerase: fadB.
  (2S,3S)-3-Hydroxy-2-methylbutanoyl-CoA <=> 2-Methylacetoacetyl-CoA. (2S,3S)-3-Hydroxy-2-methylbutanoyl-CoA + NAD+ <=> 2-Methylacetoacetyl-CoA + NADH + H+ (R04203, EC 1.1.1.35). Catalysed by 3-hydroxyacyl-CoA dehydrogenase / enoyl-CoA hydratase / 3-hydroxybutyryl-CoA epimerase: fadB.
  (2S,3S)-3-Hydroxy-2-methylbutanoyl-CoA <=> 2-Methylbut-2-enoyl-CoA. (2S,3S)-3-Hydroxy-2-methylbutanoyl-CoA <=> 2-Methylbut-2-enoyl-CoA + H2O (R04204, EC 4.2.1.17). Catalysed by enoyl-CoA hydratase: echA17, echA12, echA14, echA8; 3-hydroxyacyl-CoA dehydrogenase / enoyl-CoA hydratase / 3-hydroxybutyryl-CoA epimerase: fadB.
  2-Methylbut-2-enoyl-CoA <=> (S)-2-Methylbutanoyl-CoA. (S)-2-Methylbutanoyl-CoA + Acceptor <=> 2-Methylbut-2-enoyl-CoA + Reduced acceptor (R03172, EC 1.3.8.5, 1.3.8.7). Catalysed by acyl-CoA dehydrogenase: MSG_00034, MSG_00141, fadE1, MSG_00313, fadE4, MSG_01376, fadE23, MSG_02031, MSG_02033, fadE13, MSG_04282, MSG_04810; short-chain 2-methylacyl-CoA dehydrogenase: fadE19.
  (1E)-4-Oxobut-1-ene-1,2,4-tricarboxylate <=> (1E,3E)-4-Hydroxybuta-1,3-diene-1,2,4-tricarboxylate (R07839, EC 5.3.2.8). Catalysed by 4-oxalomesaconate tautomerase: MSG_02375.
  3-(3-Hydroxyphenyl)propanoic acid <=> 3-(2,3-Dihydroxyphenyl)propanoate. 3-(3-Hydroxyphenyl)propanoic acid + Oxygen + NADH + H+ <=> 3-(2,3-Dihydroxyphenyl)propanoate + H2O + NAD+ (R06786, EC 1.14.13.127). Catalysed by 3-(3-hydroxy-phenyl)propionate hydroxylase: MSG_02890, mhpA_1, mhpA_2.
  Phenylpropanoate <=> cis-3-(Carboxy-ethyl)-3,5-cyclo-hexadiene-1,2-diol. Phenylpropanoate + Oxygen + NADH + H+ <=> cis-3-(Carboxy-ethyl)-3,5-cyclo-hexadiene-1,2-diol + NAD+ (R06782, EC 1.14.12.19). Catalysed by 3-phenylpropionate/trans-cinnamate dioxygenase ferredoxin reductase component: MSG_01314.
  5-Hydroxyindoleacetaldehyde <=> 5-Hydroxyindoleacetate. 5-Hydroxyindoleacetaldehyde + NAD+ + H2O <=> 5-Hydroxyindoleacetate + H+ + NADH (R04903, EC 1.2.1.3). Catalysed by aldehyde dehydrogenase (NAD+): MSG_00237, MSG_00310, MSG_00415, MSG_03551, MSG_03802, MSG_03871, aldA_2.
  5-Hydroxykynurenamine <=> 4,6-Dihydroxyquinoline. 5-Hydroxykynurenamine + H2O + Oxygen <=> 4,6-Dihydroxyquinoline + Ammonia + Hydrogen peroxide + H2O (R04908, EC 1.4.3.4). Catalysed by monoamine oxidase: aofH, MSG_03884.
  Se-Methyl-L-selenocysteine <=> Methaneselenol. Se-Methyl-L-selenocysteine + H2O <=> Pyruvate + Ammonia + Methaneselenol (R09366, EC 4.4.1.1). Catalysed by cystathionine gamma-lyase: MSG_01557.
  L-Selenocysteine <=> L-Selenocystathionine. O-Phosphorylhomoserine + L-Selenocysteine <=> L-Selenocystathionine + Orthophosphate (R04944, EC 2.5.1.48). Catalysed by cystathionine gamma-synthase: metB.
  L-Selenocystathionine <=> Selenohomocysteine. L-Selenocystathionine + H2O <=> Selenohomocysteine + Ammonia + Pyruvate (R04941, EC 4.4.1.13). Catalysed by cysteine-S-conjugate beta-lyase: MSG_03234.
  Selenohomocysteine <=> L-Selenomethionine. Selenohomocysteine + 5-Methyltetrahydropteroyltri-L-glutamate <=> L-Selenomethionine + Tetrahydropteroyltri-L-glutamate (R09365, EC 2.1.1.13, 2.1.1.14). Catalysed by 5-methyltetrahydrofolate--homocysteine methyltransferase: MSG_03001; 5-methyltetrahydropteroyltriglutamate--homocysteine methyltransferase: metE.
  L-Selenomethionine <=> Methaneselenol. L-Selenomethionine + H2O <=> Methaneselenol + Ammonia + 2-Oxobutanoate (R04770, EC 4.4.1.1). Catalysed by cystathionine gamma-lyase: MSG_01557.
  L-Selenomethionine <=> Selenomethionyl-tRNA(Met). ATP + L-Selenomethionine + tRNA(Met) <=> AMP + Diphosphate + Selenomethionyl-tRNA(Met) (R04773, EC 6.1.1.10). Catalysed by methionyl-tRNA synthetase: metG (MSG_04009).
  L-Selenocysteine <=> L-Selenocystathionine. O-Succinyl-L-homoserine + L-Selenocysteine <=> L-Selenocystathionine + Succinate (R04946, EC 2.5.1.48). Catalysed by cystathionine gamma-synthase: metB.
  trans-3-Chloroacrylic acid <=> trans-3-Chloroallyl aldehyde. trans-3-Chloroallyl aldehyde + H2O <=> trans-3-Chloroacrylic acid + 2 H+ (R05237, EC 1.2.1.3). Catalysed by aldehyde dehydrogenase (NAD+): MSG_00237, MSG_00310, MSG_00415, MSG_03551, MSG_03802, MSG_03871, aldA_2.
  trans-3-Chloroallyl aldehyde <=> trans-3-Chloro-2-propene-1-ol. trans-3-Chloro-2-propene-1-ol + NAD+ <=> trans-3-Chloroallyl aldehyde + NADH + H+ (R05233, EC 1.1.1.1). Catalysed by S-(hydroxymethyl)glutathione dehydrogenase / alcohol dehydrogenase: adhB; alcohol dehydrogenase, propanol-preferring: adhA.
  trans-3-Chloro-2-propene-1-ol <=> trans-1,3-Dichloropropene. trans-1,3-Dichloropropene + H2O <=> trans-3-Chloro-2-propene-1-ol + Hydrochloric acid (R05367, EC 3.8.1.5). Catalysed by haloalkane dehalogenase: dhmA (MSG_00594), dhmA1 (MSG_03236), MSG_04148.
  cis-3-Chloroacrylic acid <=> cis-3-Chloroallyl aldehyde. cis-3-Chloroallyl aldehyde + H2O <=> cis-3-Chloroacrylic acid + 2 H+ (R05238, EC 1.2.1.3). Catalysed by aldehyde dehydrogenase (NAD+): MSG_00237, MSG_00310, MSG_00415, MSG_03551, MSG_03802, MSG_03871, aldA_2.
  cis-3-Chloroallyl aldehyde <=> cis-3-Chloro-2-propene-1-ol. cis-3-Chloro-2-propene-1-ol + NAD+ <=> cis-3-Chloroallyl aldehyde + NADH + H+ (R05234, EC 1.1.1.1). Catalysed by S-(hydroxymethyl)glutathione dehydrogenase / alcohol dehydrogenase: adhB; alcohol dehydrogenase, propanol-preferring: adhA.
  cis-3-Chloro-2-propene-1-ol <=> cis-1,3-Dichloropropene. cis-1,3-Dichloropropene + H2O <=> cis-3-Chloro-2-propene-1-ol + Hydrochloric acid (R05368, EC 3.8.1.5). Catalysed by haloalkane dehalogenase: dhmA, dhmA1, MSG_04148.
  Chloroacetic acid <=> Chloroacetaldehyde. Chloroacetaldehyde + NAD+ + H2O <=> Chloroacetic acid + NADH + H+ (R05286, EC 1.2.1.3). Catalysed by aldehyde dehydrogenase (NAD+): MSG_00237, MSG_00310, MSG_00415, MSG_03551, MSG_03802, MSG_03871, aldA_2.
  2-Chloroethanol <=> 1,2-Dichloroethane. 1,2-Dichloroethane + H2O <=> 2-Chloroethanol + Hydrochloric acid (R05284, EC 3.8.1.5). Catalysed by haloalkane dehalogenase: dhmA, dhmA1, MSG_04148.
  Chloroacetic acid <=> Glycolate. Chloroacetic acid + H2O <=> Glycolate + Hydrochloric acid (R05287, EC 3.8.1.2). Catalysed by 2-haloacid dehalogenase: MSG_03194, dehII (MSG_04401).
  Adipyl-CoA <=> 5-Carboxy-2-pentenoyl-CoA. Adipyl-CoA + FAD <=> 5-Carboxy-2-pentenoyl-CoA + FADH2 (R06943, EC 1.3.99.-). Catalysed by acyl-CoA dehydrogenase: MSG_03620.
  cis-2-Chloro-4-carboxymethylenebut-2-en-1,4-olide <=> 2-Chloromaleylacetate. cis-2-Chloro-4-carboxymethylenebut-2-en-1,4-olide + H2O <=> 2-Chloromaleylacetate (R05511, EC 3.1.1.45). Catalysed by carboxymethylenebutenolidase: MSG_01770, MSG_02939, MSG_03966.
  Cobalt-precorrin 3 <=> Cobalt-precorrin 4. Cobalt-precorrin 3 + S-Adenosyl-L-methionine <=> Cobalt-precorrin 4 + S-Adenosyl-L-homocysteine (R05809, EC 2.1.1.131). Catalysed by precorrin-2 C20-methyltransferase / precorrin-3B C17-methyltransferase: MSG_02948.
  4'-Hydroxyacetophenone <=> 4-Hydroxyphenyl acetate. 4'-Hydroxyacetophenone + NADPH + H+ + Oxygen <=> 4-Hydroxyphenyl acetate + NADP+ + H2O (R06892, EC 1.14.13.84). Catalysed by 4-hydroxyacetophenone monooxygenase: MSG_02684, MSG_04454.
  4-Fluoromuconolactone <=> 2-Maleylacetate. 4-Fluoromuconolactone + H2O <=> 2-Maleylacetate + Hydrofluoric acid (R08121, EC 3.1.1.45). Catalysed by carboxymethylenebutenolidase: MSG_01770, MSG_02939, MSG_03966.
  Linamarin <=> Acetone cyanohydrin. Linamarin + H2O <=> Acetone cyanohydrin + beta-D-Glucose (R10040, EC 3.2.1.21). Catalysed by beta-glucosidase: bglS.
  (S)-2-Aminobutanoate <=> 2-Oxobutanoate. (S)-2-Aminobutanoate + 2-Oxoglutarate <=> 2-Oxobutanoate + L-Glutamate (R10991, EC 2.6.1.42). Catalysed by branched-chain amino acid aminotransferase: ilvE.
  (S)-2-Aminobutanoate <=> gamma-L-Glutamyl-L-2-aminobutyrate. ATP + L-Glutamate + (S)-2-Aminobutanoate <=> ADP + Orthophosphate + gamma-L-Glutamyl-L-2-aminobutyrate (R10993, EC 6.3.2.2). Catalysed by glutamate---cysteine ligase: egtA.
  Triacylated phosphatidyl-myo-inositol tetramannoside <=> Triacylated phosphatidyl-myo-inositol pentamannoside. beta-D-Mannosylphosphodecaprenol + Triacylated phosphatidyl-myo-inositol tetramannoside <=> Decaprenol phosphate + Triacylated phosphatidyl-myo-inositol pentamannoside (R11997, EC 2.4.1.-). Catalysed by alpha-1,2-mannosyltransferase: pimE (MSG_03844).
  Bilirubin <=> Biliverdin. Bilirubin + Oxidised coenzyme F420-(gamma-Glu)n <=> Biliverdin + Reduced coenzyme F420-(gamma-Glu)n (R12481, EC 1.3.98.-). Catalysed by F420H(2)-dependent biliverdin reductase: MSG_02956.
  Daidzin <=> Daidzein. Daidzin + H2O <=> Daidzein + beta-D-Glucose (R13051, EC 3.2.1.21). Catalysed by beta-glucosidase: bglS.
  1,3,4,6-Tetrachloro-1,4-cyclohexadiene + H2O <=> 2,4,5-Trichloro-2,5-cyclohexadiene-1-ol + Hydrochloric acid (R05369, EC 3.8.1.5). Catalysed by haloalkane dehalogenase: dhmA, dhmA1, MSG_04148.
  2,4,5-Trichloro-2,5-cyclohexadiene-1-ol + H2O <=> 2,5-Dichloro-2,5-cyclohexadiene-1,4-diol + Hydrochloric acid (R05370, EC 3.8.1.5). Catalysed by haloalkane dehalogenase: dhmA, dhmA1, MSG_04148.

## Other genes on the map
  MSG_03940: steroid Delta-isomerase [K01822; EC 5.3.3.1]
  MSG_04437: hypothetical protein [K01822; EC 5.3.3.1]
  MSG_04511: hypothetical protein [K01822; EC 5.3.3.1]
  atpB (MSG_03671): ATP synthase subunit a [K02108]
  atpFH (MSG_03668): ATP synthase subunit b-delta [K02109, K02113]
  atpF (MSG_03669): ATP synthase subunit b [K02109]
  atpE (MSG_03670): ATP synthase subunit c [K02110]
  atpA (MSG_03667): ATP synthase subunit alpha [K02111; EC 7.1.2.2, 7.2.2.1]
  atpD (MSG_03665): ATP synthase subunit beta [K02112; EC 7.1.2.2, 7.2.2.1]
  atpC (MSG_03664): ATP synthase epsilon chain [K02114]
  atpG (MSG_03666): ATP synthase gamma chain [K02115]
  ctaD_1 (MSG_01512): putative cytochrome c oxidase subunit 1 [K02274; EC 7.1.1.9]
  ctaD_2 (MSG_03937): putative cytochrome c oxidase subunit 1 [K02274; EC 7.1.1.9]
  ctaC (MSG_03093): putative cytochrome c oxidase subunit 2 [K02275; EC 7.1.1.9]
  ctaE (MSG_03085): putative cytochrome c oxidase subunit 3 [K02276; EC 7.1.1.9]
  MSG_04329: (2Fe-2S) ferredoxin [K02639]
  pbpB (MSG_03056): penicillin-binding protein 2 [K03587; EC 3.4.16.4]
  ndhA (MSG_00589): NADH dehydrogenase NdhA [K03885; EC 1.6.5.9]
  ndh (MSG_02624): NADH dehydrogenase [K03885; EC 1.6.5.9]
  MSG_04034: dehydrogenase [K03885; EC 1.6.5.9]
  qcrC (MSG_03086): cytochrome bc1 complex cytochrome c subunit [K03889; EC 7.1.1.8]
  qcrA (MSG_03087): cytochrome bc1 complex Rieske iron-sulfur subunit [K03890; EC 7.1.1.8]
  qcrB (MSG_03088): cytochrome bc1 complex cytochrome b subunit [K03891; EC 7.1.1.8]
  pbpA (MSG_00021): penicillin-binding protein [K05364]
  MSG_01101: D-alanyl-D-alanine carboxypeptidase [K07258; EC 3.4.16.4]
  dacB2 (MSG_01654): D-alanyl-D-alanine carboxypeptidase [K07258; EC 3.4.16.4]
  MSG_04622: D-alanyl-D-alanine carboxypeptidase [K07259; EC 3.4.16.4, 3.4.21.-]
  aftA (MSG_04856): arabinofuranosyltransferase AftA [K13686; EC 2.4.2.46]
  aftB (MSG_04877): terminal beta-(1->2)-arabinofuranosyltransferase [K13687; EC 2.4.2.-]
  MSG_00514: mannosyltransferase [K14340; EC 2.4.1.-]
  MSG_02302: membrane protein [K14340; EC 2.4.1.-]
  MSG_02474: hypothetical protein [K16937; EC 1.8.5.2]
  sapM (MSG_01124): acid phosphatase [K21302; EC 3.1.3.64]
  MSG_00270: fatty acid desaturase [K22769; EC 1.14.19.-]
  desA3 (MSG_01210): NADPH-dependent stearoyl-CoA 9-desaturase [K22769; EC 1.14.19.-]
  MSG_00269: oxidoreductase [K22770]
  MSG_01209: NADPH oxidoreductase [K22770]
  ctaF (MSG_03092): putative cytochrome c oxidase polypeptide 4 [K27109; EC 7.1.1.9]
  MSG_01174: cell wall biosynthesis protein [K27775]

This pathway is Metabolic pathways - Mycobacterium shigaense.
KEGG pathway mshg01100

## Modules complete in this genome
  Valine/isoleucine biosynthesis, pyruvate => valine / 2-oxobutanoate => isoleucine (M00019)
  Serine biosynthesis, glycerate-3P => serine (M00020)
  Cysteine biosynthesis, serine => cysteine (M00021)
  GABA (gamma-Aminobutyrate) shunt (M00027)
  C10-C20 isoprenoid biosynthesis, bacteria (M00364)
  C10-C20 isoprenoid biosynthesis, archaea (M00365)
  Histidine biosynthesis, PRPP => histidine (M00026)
  Ornithine biosynthesis, glutamate => ornithine (M00028)
  De novo purine biosynthesis, PRPP + glutamine => IMP (M00048)
  Adenine ribonucleotide biosynthesis, IMP => ADP,ATP (M00049)
  Guanine ribonucleotide biosynthesis, IMP => GDP,GTP (M00050)
  Pyrimidine ribonucleotide biosynthesis, UMP => UDP/UTP,CDP/CTP (M00052)
  Deoxyribonucleotide biosynthesis, ADP/GDP/CDP/UDP => dATP/dGTP/dCTP/dUTP (M00053)
  beta-Oxidation, acyl-CoA synthesis (M00086)
  Cysteine biosynthesis, homocysteine + serine => cysteine (M00338)
  NADH:quinone oxidoreductase, prokaryotes (M00144)
  Succinate dehydrogenase, prokaryotes (M00149)
  Citrate cycle, first carbon oxidation, oxaloacetate => 2-oxoglutarate (M00010)
  Citrate cycle, second carbon oxidation, 2-oxoglutarate => oxaloacetate (M00011)
  Glyoxylate cycle (M00012)
  Glycolysis, core module involving three-carbon compounds (M00002)
  Gluconeogenesis, oxaloacetate => fructose-6P (M00003)
  Pentose phosphate pathway (Pentose phosphate cycle) (M00004)
  PRPP biosynthesis, ribose-5P => PRPP (M00005)
  Pentose phosphate pathway, oxidative phase, glucose-6P => ribulose-5P (M00006)
  Glycolysis (Embden-Meyerhof pathway), glucose => pyruvate (M00001)
  NAD biosynthesis, aspartate => quinolinate => NAD (M00115)
  Pantothenate biosynthesis, valine/L-aspartate => pantothenate (M00119)
  Pentose phosphate pathway, non-oxidative phase, fructose-6P => ribose-5P (M00007)
  Citrate cycle (TCA cycle, Krebs cycle) (M00009)
  Proline biosynthesis, glutamate => proline (M00015)
  Lysine biosynthesis, succinyl-DAP pathway, aspartate => lysine (M00016)
  Methionine biosynthesis, aspartate => homoserine => methionine (M00017)
  Threonine biosynthesis, aspartate => homoserine => threonine (M00018)
  Coenzyme A biosynthesis, pantothenate => CoA (M00120)
  Cobalamin biosynthesis, cobyrinate a,c-diamide => cobalamin (M00122)
  Biotin biosynthesis, pimeloyl-ACP/CoA => biotin (M00123)
  C5 isoprenoid biosynthesis, non-mevalonate pathway (M00096)
  Lycopene biosynthesis, geranylgeranyl-PP => lycopene (M00097)
  Acylglycerol degradation (M00098)
  Propanoyl-CoA metabolism, propanoyl-CoA => succinyl-CoA (M00741)
  Assimilatory sulfate reduction, sulfate => H2S (M00176)
  Trans-cinnamate degradation, trans-cinnamate => acetyl-CoA (M00545)
  Cytochrome bc1 complex respiratory unit (M00151)
  Cytochrome c oxidase, prokaryotes (M00155)
  UDP-Glc biosynthesis, Glc => UDP-Glc (M00549)
  Glycine cleavage system (M00621)
  Galactose degradation, Leloir pathway, galactose => alpha-D-glucose-1P (M00632)
  UDP-Gal biosynthesis, Gal => UDP-Gal (M00554)
  Isoleucine biosynthesis, threonine => 2-oxobutanoate => isoleucine (M00570)
  F-type ATPase, prokaryotes and chloroplasts (M00157)
  Phosphate acetyltransferase-acetate kinase pathway, acetyl-CoA => acetate (M00579)
  Leucine biosynthesis, 2-oxoisovalerate => 2-oxoisocaproate (M00432)
  Fatty acid biosynthesis, initiation (M00082)
  Fatty acid biosynthesis, elongation (M00083)
  CAM (Crassulacean acid metabolism), dark (M00168)
  Pyruvate oxidation, pyruvate => acetyl-CoA (M00307)
  beta-Oxidation (M00087)
  Phosphatidylethanolamine (PE) biosynthesis, PA => PS => PE (M00093)
  Arginine biosynthesis, ornithine => arginine (M00844)
  Siroheme biosynthesis, glutamyl-tRNA => siroheme (M00846)
  dTDP-L-Rha biosynthesis, Glc-1P => dTDP-L-Rha (M00793)
  Glycogen biosynthesis, glucose-1P => glycogen/starch (M00854)
  Lipoic acid biosynthesis, plants and bacteria, octanoyl-ACP => dihydrolipoyl-E2/H (M00881)
  Pyrimidine deoxyribonucleotide biosynthesis, UDP => dTTP (M00938)
  Proline degradation, proline => glutamate (M00970)
  Proline metabolism (M00972)
  Heme biosynthesis, bacteria, glutamyl-tRNA => coproporphyrin III => heme (M00926)
  UDP-GlcNAc biosynthesis, prokaryotes, Fru-6P => UDP-GlcNAc (M00909)
  Pyridoxal phosphate biosynthesis, R5P + glyceraldehyde-3P + glutamine => pyridoxal-P (M00916)
  UDP-MurNAc biosynthesis, Fru-6P => UDP-MurNAc (M00995)
  UDP-GlcA/GalA biosynthesis, UDP-Glc => UDP-GlcA => UDP-GalA (M00999)
  Ergothioneine biosynthesis, bacteria, histidine => ergothioneine (M01062)
  Ornithine-ammonia cycle (M00978)
  Galactofuranan biosynthesis, decaprenyl phosphate + UDP-GlcNAc (+ dTDP-Rha/UDP-Galf) => GL-5 (M00888)
  Mycolic acid biosynthesis, meromycolic acid + alpha-carboxyacyl-CoA + trehalose => TMM => TDM/mAGP/GMM (M00887)
  UDP-Galf biosynthesis, UDP-Glc => UDP-Galf (M01004)
  Meromycolic acid biosynthesis, initiation and elongation FAS II (KasA) (M00885)
  Methylcitrate cycle (M00982)
  GDP-Man biosynthesis, Fru-6P => GDP-Man (M01000)
  Meromycolic acid biosynthesis, initiation and elongation FAS II (KasA and KasB) (M00886)

## Related pathways
  Glycolysis / Gluconeogenesis; Citrate cycle (TCA cycle); Pentose phosphate pathway; Pentose and glucuronate interconversions; Fructose and mannose metabolism; Galactose metabolism; Ascorbate and aldarate metabolism; Fatty acid biosynthesis; Fatty acid degradation; Mycolic acid biosynthesis; Steroid biosynthesis; Secondary bile acid biosynthesis; Ubiquinone and other terpenoid-quinone biosynthesis; Oxidative phosphorylation; Arginine biosynthesis; Purine metabolism; Pyrimidine metabolism; Alanine, aspartate and glutamate metabolism; Glycine, serine and threonine metabolism; Monobactam biosynthesis; Cysteine and methionine metabolism; Valine, leucine and isoleucine degradation; Valine, leucine and isoleucine biosynthesis; Lysine biosynthesis; Lysine degradation; Penicillin and cephalosporin biosynthesis; Arginine and proline metabolism; Carbapenem biosynthesis; Histidine metabolism; Tyrosine metabolism; Phenylalanine metabolism; Chlorocyclohexane and chlorobenzene degradation; Benzoate degradation; Bisphenol degradation; Fluorobenzoate degradation; Tryptophan metabolism; Phenylalanine, tyrosine and tryptophan biosynthesis; Novobiocin biosynthesis; beta-Alanine metabolism; Taurine and hypotaurine metabolism; Selenocompound metabolism; Cyanoamino acid metabolism; D-Amino acid metabolism; Glutathione metabolism; Starch and sucrose metabolism; Other types of O-glycan biosynthesis; Mannose type O-glycan biosynthesis; Amino sugar and nucleotide sugar metabolism; Streptomycin biosynthesis; Polyketide sugar unit biosynthesis; Acarbose and validamycin biosynthesis; Lipopolysaccharide biosynthesis; O-Antigen nucleotide sugar biosynthesis; O-Antigen repeat unit biosynthesis; Exopolysaccharide biosynthesis; Peptidoglycan biosynthesis; Teichoic acid biosynthesis; Glycerolipid metabolism; Inositol phosphate metabolism; Glycerophospholipid metabolism; Lipoarabinomannan (LAM) biosynthesis; Arabinogalactan biosynthesis - Mycobacterium; alpha-Linolenic acid metabolism; Pyruvate metabolism; Dioxin degradation; Xylene degradation; Toluene degradation; Chloroalkane and chloroalkene degradation; Naphthalene degradation; Aminobenzoate degradation; Glyoxylate and dicarboxylate metabolism; Propanoate metabolism; Styrene degradation; Butanoate metabolism; C5-Branched dibasic acid metabolism; One carbon pool by folate; Methane metabolism; Carbon fixation by Calvin cycle; Other carbon fixation pathways; Thiamine metabolism; Riboflavin metabolism; Vitamin B6 metabolism; Nicotinate and nicotinamide metabolism; Pantothenate and CoA biosynthesis; Biotin metabolism; Lipoic acid metabolism; Folate biosynthesis; Porphyrin metabolism; Terpenoid backbone biosynthesis; Limonene degradation; Carotenoid biosynthesis; Pinene, camphor and geraniol degradation; Nitrogen metabolism; Sulfur metabolism; Caprolactam degradation; Degradation of flavonoids; Drug metabolism - other enzymes; Steroid degradation; Biosynthesis of various plant secondary metabolites; Biosynthesis of unsaturated fatty acids; Biosynthesis of siderophore group nonribosomal peptides; Biosynthesis of vancomycin group antibiotics; Biosynthesis of enediyne antibiotics
